One subsystem of EMBL GEMs Rahnella aquatilis HX2, a genome-scale metabolic model of Rahnella aquatilis HX2: 3 reactions and 2 genes.
The model file names no subsystems; reactions are grouped by the subsystem or pathway that their identifiers have in BiGG, VMH, KEGG or MetaCyc, so a group may be only a fragment of its pathway.

reaction | equation | compartment | EC | gene rule | PMID
Fatty acid  CoA ligase  hexadecanoate | ATP + Coenzyme A + Hexadecanoate (n-C16:0) => AMP + Palmitoyl-CoA (n-C16:0CoA) + Diphosphate | cytosol | 6.2.1.3 | WP_013577022.1 or WP_015689833.1 | -
Fatty acid  CoA ligase  hexadecenoate | ATP + Coenzyme A + Hexadecenoate (n-C16:1) => AMP + Hexadecenoyl-CoA (n-C16:1CoA) + Diphosphate | cytosol | - | WP_015689833.1 | -
Fatty acid  CoA ligase  octadecenoate | ATP + Coenzyme A + Octadecenoate (n-C18:1) => AMP + Octadecenoyl-CoA (n-C18:1CoA) + Diphosphate | cytosol | - | WP_015689833.1 | -

Genes: WP_013577022.1, WP_015689833.1

Subsystem: Fatty acid activation